Nucleotide metabolism - Serratia entomophila
KEGG pathway senp01232
Organism: Serratia entomophila (Prokaryotes > Bacteria > Enterobacteria > Serratia)
Projected from a reference pathway through KEGG orthologs, so not all of it need apply to this organism.
Only part of this genome's gene assignments is listed here.
Class: Pathway map

Deoxyribonucleotide biosynthesis, ADP/GDP/CDP/UDP => dATP/dGTP/dCTP/dUTP (module M00053, complete in this genome)
1) ADP => dADP. dADP + Thioredoxin disulfide + H2O <=> Thioredoxin + ADP (R02017, EC 1.17.4.1). Catalysed by ribonucleoside-diphosphate reductase alpha chain: nrdA (KHA73_16485), nrdE (KHA73_18685); ribonucleoside-diphosphate reductase beta chain: nrdB (KHA73_16490), nrdF (KHA73_18690).
2) dADP <=> dATP. ATP + dADP <=> ADP + dATP (R01137, EC 2.7.4.6). Catalysed by nucleoside-diphosphate kinase: ndk (KHA73_18155).
3) New starting compound: GDP => dGDP. dGDP + Thioredoxin disulfide + H2O <=> GDP + Thioredoxin (R02019, EC 1.17.4.1). Catalysed by ribonucleoside-diphosphate reductase alpha chain: nrdA, nrdE; ribonucleoside-diphosphate reductase beta chain: nrdB, nrdF.
4) dGDP <=> dGTP. ATP + dGDP <=> ADP + dGTP (R01857, EC 2.7.4.6). Catalysed by nucleoside-diphosphate kinase: ndk.
5) New starting compound: CDP => dCDP. dCDP + Thioredoxin disulfide + H2O <=> Thioredoxin + CDP (R02024, EC 1.17.4.1). Catalysed by ribonucleoside-diphosphate reductase alpha chain: nrdA, nrdE; ribonucleoside-diphosphate reductase beta chain: nrdB, nrdF.
6) dCDP <=> dCTP. ATP + dCDP <=> ADP + dCTP (R02326, EC 2.7.4.6). Catalysed by nucleoside-diphosphate kinase: ndk.
7) New starting compound: UDP <=> dUDP. dUDP + Thioredoxin disulfide + H2O <=> Thioredoxin + UDP (R02018, EC 1.17.4.1). Catalysed by ribonucleoside-diphosphate reductase alpha chain: nrdA, nrdE; ribonucleoside-diphosphate reductase beta chain: nrdB, nrdF.
8) dUDP <=> dUTP. ATP + dUDP <=> ADP + dUTP (R02331, EC 2.7.4.6). Catalysed by nucleoside-diphosphate kinase: ndk.

Pyrimidine deoxyribonucleotide biosynthesis, UDP => dTTP (module M00938, complete in this genome)
1) UDP <=> dUDP. Reaction R02018 (nrdA, nrdE, nrdB, nrdF), as in step 7 of module M00053.
2) dUDP <=> dUTP. Reaction R02331 (ndk), as in step 8 of module M00053.
3) dUTP => dUMP. dUTP + H2O <=> dUMP + Diphosphate (R02100, EC 3.6.1.23). Catalysed by dUTP diphosphatase: dut (KHA73_23480).
4) dUMP => dTMP. dUMP + 5,10-Methylenetetrahydrofolate <=> Dihydrofolate + dTMP (R02101, EC 2.1.1.45). Catalysed by thymidylate synthase: thyA (KHA73_19195).
5) dTMP => dTDP. ATP + dTMP <=> ADP + dTDP (R02094, EC 2.7.4.9). Catalysed by dTMP kinase: tmk (KHA73_09570).
6) dTDP <=> dTTP. ATP + dTDP <=> ADP + dTTP (R02093, EC 2.7.4.6). Catalysed by nucleoside-diphosphate kinase: ndk.

Pyrimidine ribonucleotide biosynthesis, UMP => UDP/UTP,CDP/CTP (module M00052, complete in this genome)
1) UMP <=> UDP. ATP + UMP <=> ADP + UDP (R00158, EC 2.7.4.22). Catalysed by uridylate kinase: pyrH (KHA73_19005).
2) UDP <=> UTP. ATP + UDP <=> ADP + UTP (R00156, EC 2.7.4.6). Catalysed by nucleoside-diphosphate kinase: ndk.
3) UTP => CTP. ATP + UTP + Ammonia <=> ADP + Orthophosphate + CTP (R00571, EC 6.3.4.2). Catalysed by CTP synthase: pyrG (KHA73_03515). Alternatively: ATP + UTP + L-Glutamine + H2O <=> ADP + Orthophosphate + CTP + L-Glutamate (R00573, EC 6.3.4.2). Catalysed by CTP synthase: pyrG.
4) CTP <=> CDP. ATP + CDP <=> ADP + CTP (R00570, EC 2.7.4.6). Catalysed by nucleoside-diphosphate kinase: ndk.

Adenine ribonucleotide degradation, AMP => Urate (module M00958, complete in this genome)
1) AMP => IMP. Reaction R00181.
2) IMP => Inosine. IMP + H2O <=> Inosine + Orthophosphate (R01126, EC 3.1.3.5, 3.1.3.-). Catalysed by 5'-nucleotidase: KHA73_06335; 5'/3'-nucleotidase: surE (KHA73_03685); 5'-nucleotidase / UDP-sugar diphosphatase: ushA (KHA73_05595); GMP/IMP 5'-nucleotidase: yrfG (KHA73_00670).
3) From the substrate of step 1: AMP => Adenosine. AMP + H2O <=> Adenosine + Orthophosphate (R00183, EC 3.1.3.5). Catalysed by 5'-nucleotidase: KHA73_06335; 5'/3'-nucleotidase: surE; 5'-nucleotidase / UDP-sugar diphosphatase: ushA.
4) Adenosine => Inosine. Adenosine + H2O <=> Inosine + Ammonia (R01560, EC 3.5.4.4). Catalysed by adenosine deaminase: add (KHA73_11450); purine-nucleoside/S-methyl-5'-thioadenosine phosphorylase / adenosine deaminase: pgeF (KHA73_03925).
5) Inosine <=> Hypoxanthine. Inosine + Orthophosphate <=> Hypoxanthine + alpha-D-Ribose 1-phosphate (R01863, EC 2.4.2.1). Catalysed by purine-nucleoside phosphorylase: deoD (KHA73_02850); purine-nucleoside/S-methyl-5'-thioadenosine phosphorylase / adenosine deaminase: pgeF; purine/pyrimidine-nucleoside phosphorylase: ppnP (KHA73_04605).
6) Hypoxanthine => Xanthine. Hypoxanthine + NAD+ + H2O <=> Xanthine + NADH + H+ (R01768, EC 1.17.1.4). Catalysed by xanthine dehydrogenase small subunit: xdhA (KHA73_11670); xanthine dehydrogenase large subunit: xdhB (KHA73_11675).
7) Xanthine => Urate. Xanthine + NAD+ + H2O <=> Urate + NADH + H+ (R02103, EC 1.17.1.4). Catalysed by xanthine dehydrogenase small subunit: xdhA; xanthine dehydrogenase large subunit: xdhB.

Adenine ribonucleotide biosynthesis, IMP => ADP,ATP (module M00049, complete in this genome)
1) IMP => N6-(1,2-Dicarboxyethyl)-AMP. GTP + IMP + L-Aspartate <=> GDP + Orthophosphate + N6-(1,2-Dicarboxyethyl)-AMP (R01135, EC 6.3.4.4). Catalysed by adenylosuccinate synthase: KHA73_01610.
2) N6-(1,2-Dicarboxyethyl)-AMP => AMP. N6-(1,2-Dicarboxyethyl)-AMP <=> Fumarate + AMP (R01083, EC 4.3.2.2). Catalysed by adenylosuccinate lyase: purB (KHA73_10320).
3) AMP <=> ADP. ATP + AMP <=> 2 ADP (R00127, EC 2.7.4.3). Catalysed by adenylate kinase: adk (KHA73_05555).
4) ADP <=> ATP. ATP + NDP <=> ADP + Nucleoside triphosphate (R00331, EC 2.7.4.6). Catalysed by nucleoside-diphosphate kinase: ndk.

Guanine ribonucleotide degradation, GMP => Urate (module M00959, complete in this genome)
1) GMP => Guanosine. GMP + H2O <=> Guanosine + Orthophosphate (R01227, EC 3.1.3.5, 3.1.3.-). Catalysed by 5'-nucleotidase: KHA73_06335; 5'/3'-nucleotidase: surE; 5'-nucleotidase / UDP-sugar diphosphatase: ushA; GMP/IMP 5'-nucleotidase: yrfG.
2) Guanosine <=> Guanine. Guanosine + Orthophosphate <=> Guanine + alpha-D-Ribose 1-phosphate (R02147, EC 2.4.2.1). Catalysed by purine-nucleoside phosphorylase: deoD; purine-nucleoside/S-methyl-5'-thioadenosine phosphorylase / adenosine deaminase: pgeF; purine/pyrimidine-nucleoside phosphorylase: ppnP.
3) Guanine => Xanthine. Guanine + H2O <=> Xanthine + Ammonia (R01676, EC 3.5.4.3). Catalysed by guanine deaminase: guaD (KHA73_11665).
4) Xanthine => Urate. Reaction R02103 (xdhA, xdhB), as in step 7 of module M00958.

Guanine ribonucleotide biosynthesis, IMP => GDP,GTP (module M00050, partly present)
1) IMP => Xanthosine 5'-phosphate. IMP + NAD+ + H2O <=> Xanthosine 5'-phosphate + NADH + H+ (R01130, EC 1.1.1.205). Catalysed by IMP dehydrogenase: guaB (KHA73_18070).
2) Xanthosine 5'-phosphate => GMP. Reaction R01230 or R01231.
3) GMP <=> GDP. ATP + GMP <=> ADP + GDP (R00332, EC 2.7.4.8). Catalysed by guanylate kinase: gmk (KHA73_23430).
4) GDP <=> GTP. ATP + GDP <=> ADP + GTP (R00330, EC 2.7.4.6). Catalysed by nucleoside-diphosphate kinase: ndk.

Further reactions
  AMP => Adenine. AMP + H2O <=> Adenine + D-Ribose 5-phosphate (R00182, EC 3.2.2.4). Catalysed by pyrimidine/purine-5'-nucleotide nucleosidase: ppnN (KHA73_19080).
  Adenine <=> AMP. AMP + Diphosphate <=> Adenine + 5-Phospho-alpha-D-ribose 1-diphosphate (R00190, EC 2.4.2.7). Catalysed by adenine phosphoribosyltransferase: apt (KHA73_05530).
  Hypoxanthine => IMP. IMP + Diphosphate <=> Hypoxanthine + 5-Phospho-alpha-D-ribose 1-diphosphate (R01132, EC 2.4.2.8). Catalysed by hypoxanthine phosphoribosyltransferase: hpt (KHA73_20095).
  GMP => IMP. IMP + Ammonia + NADP+ <=> GMP + NADPH + H+ (R01134, EC 1.7.1.7). Catalysed by GMP reductase: KHA73_03420.
  dGTP => Deoxyguanosine. dGTP + H2O <=> Deoxyguanosine + Triphosphate (R01856, EC 3.1.5.1). Catalysed by dGTPase: dgt (KHA73_03485).
  dGMP => Deoxyguanosine. dGMP + H2O <=> Deoxyguanosine + Orthophosphate (R01968, EC 3.1.3.5, 3.1.3.89). Catalysed by 5'-nucleotidase: KHA73_06335; 5'/3'-nucleotidase: surE; 5'-deoxynucleotidase: yfbR (KHA73_16665); 5'-nucleotidase / UDP-sugar diphosphatase: ushA.
  Deoxyguanosine <=> Guanine. Deoxyguanosine + Orthophosphate <=> Guanine + 2-Deoxy-D-ribose 1-phosphate (R01969, EC 2.4.2.1). Catalysed by purine-nucleoside phosphorylase: deoD.
  Guanine => GMP. GMP + Diphosphate <=> Guanine + 5-Phospho-alpha-D-ribose 1-diphosphate (R01229, EC 2.4.2.22, 2.4.2.8). Catalysed by hypoxanthine phosphoribosyltransferase: hpt; xanthine phosphoribosyltransferase: gpt (KHA73_04325).
  dGMP <=> dGDP. ATP + dGMP <=> ADP + dGDP (R02090, EC 2.7.4.8). Catalysed by guanylate kinase: gmk.
  CMP => Cytosine. CMP + H2O <=> Cytosine + D-Ribose 5-phosphate (R00510, EC 3.2.2.10). Catalysed by pyrimidine/purine-5'-nucleotide nucleosidase: ppnN.
  Cytosine => Uracil. Cytosine + H2O <=> Uracil + Ammonia (R00974, EC 3.5.4.1). Catalysed by cytosine/creatinine deaminase: KHA73_00765.
  Uracil => UMP. UMP + Diphosphate <=> Uracil + 5-Phospho-alpha-D-ribose 1-diphosphate (R00966, EC 2.4.2.9). Catalysed by uracil phosphoribosyltransferase: upp (KHA73_17785).
  UMP => Uridine. UMP + H2O <=> Uridine + Orthophosphate (R00963, EC 3.1.3.5). Catalysed by 5'-nucleotidase: KHA73_06335; 5'/3'-nucleotidase: surE; 5'-nucleotidase / UDP-sugar diphosphatase: ushA.
  Uridine => UMP. ATP + Uridine <=> ADP + UMP (R00964, EC 2.7.1.48). Catalysed by uridine kinase: udk (KHA73_08040).
  UMP => Uracil. UMP + H2O <=> Uracil + D-Ribose 5-phosphate (R12955, EC 3.2.2.10). Catalysed by pyrimidine/purine-5'-nucleotide nucleosidase: ppnN.
  Uridine => UMP. GTP + Uridine <=> GDP + UMP (R00968, EC 2.7.1.48). Catalysed by uridine kinase: udk.
  Uridine => Uracil. Uridine + H2O <=> Uracil + D-Ribose (R01080, EC 3.2.2.3, 3.2.2.8). Catalysed by pyrimidine-specific ribonucleoside hydrolase: rihA (KHA73_06235).
  Uridine <=> Uracil. Uridine + Orthophosphate <=> Uracil + alpha-D-Ribose 1-phosphate (R01876, EC 2.4.2.2, 2.4.2.3). Catalysed by uridine phosphorylase: udp (KHA73_22135); purine/pyrimidine-nucleoside phosphorylase: ppnP.
  CMP => Cytidine. CMP + H2O <=> Cytidine + Orthophosphate (R00511, EC 3.1.3.5). Catalysed by 5'-nucleotidase: KHA73_06335; 5'/3'-nucleotidase: surE; 5'-nucleotidase / UDP-sugar diphosphatase: ushA.
  Cytidine => CMP. ATP + Cytidine <=> ADP + CMP (R00513, EC 2.7.1.48). Catalysed by uridine kinase: udk.
  CMP <=> CDP. ATP + CMP <=> ADP + CDP (R00512, EC 2.7.4.25). Catalysed by CMP/dCMP kinase: cmk (KHA73_08700).
  Cytidine => CMP. GTP + Cytidine <=> GDP + CMP (R00517, EC 2.7.1.48). Catalysed by uridine kinase: udk.
  Cytidine => Uridine. Cytidine + H2O <=> Uridine + Ammonia (R01878, EC 3.5.4.5). Catalysed by cytidine deaminase: cdd (KHA73_08000).
  Cytidine => Cytosine. Cytidine + H2O <=> Cytosine + D-Ribose (R02137, EC 3.2.2.8). Catalysed by pyrimidine-specific ribonucleoside hydrolase: rihA.
  Cytidine <=> Cytosine. Cytidine + Orthophosphate <=> Cytosine + alpha-D-Ribose 1-phosphate (R02296, EC 2.4.2.2). Catalysed by purine/pyrimidine-nucleoside phosphorylase: ppnP.
  dUMP => dUDP. ATP + dUMP <=> ADP + dUDP (R02098, EC 2.7.4.9). Catalysed by dTMP kinase: tmk.
  dUMP => Deoxyuridine. dUMP + H2O <=> Deoxyuridine + Orthophosphate (R02102, EC 3.1.3.5, 3.1.3.89). Catalysed by 5'-nucleotidase: KHA73_06335; 5'/3'-nucleotidase: surE; 5'-deoxynucleotidase: yfbR; 5'-nucleotidase / UDP-sugar diphosphatase: ushA.
  Deoxyuridine => dUMP. ATP + Deoxyuridine <=> ADP + dUMP (R02099, EC 2.7.1.21). Catalysed by thymidine kinase: KHA73_13345.
  dCMP => Deoxycytidine. dCMP + H2O <=> Deoxycytidine + Orthophosphate (R01664, EC 3.1.3.5, 3.1.3.89). Catalysed by 5'-nucleotidase: KHA73_06335; 5'/3'-nucleotidase: surE; 5'-deoxynucleotidase: yfbR; 5'-nucleotidase / UDP-sugar diphosphatase: ushA.
  dCMP <=> dCDP. ATP + dCMP <=> ADP + dCDP (R01665, EC 2.7.4.25). Catalysed by CMP/dCMP kinase: cmk.
  Deoxycytidine => Deoxyuridine. Deoxycytidine + H2O <=> Deoxyuridine + Ammonia (R02485, EC 3.5.4.5). Catalysed by cytidine deaminase: cdd.
  dCTP => dUTP. dCTP + H2O <=> dUTP + Ammonia (R02325, EC 3.5.4.13). Catalysed by dCTP deaminase: dcd (KHA73_08045).
  dTMP => Thymidine. dTMP + H2O <=> Thymidine + Orthophosphate (R01569, EC 3.1.3.5, 3.1.3.89). Catalysed by 5'-nucleotidase: KHA73_06335; 5'/3'-nucleotidase: surE; 5'-deoxynucleotidase: yfbR; 5'-nucleotidase / UDP-sugar diphosphatase: ushA.
  Thymidine => dTMP. ATP + Thymidine <=> ADP + dTMP (R01567, EC 2.7.1.21). Catalysed by thymidine kinase: KHA73_13345.
  dTMP => Thymine. dTMP + H2O <=> Thymine + 2-Deoxy-D-ribose 1-phosphate (R12956, EC 3.2.2.10). Catalysed by pyrimidine/purine-5'-nucleotide nucleosidase: ppnN.
  Thymidine <=> Thymine. Thymidine + Orthophosphate <=> Thymine + 2-Deoxy-D-ribose 1-phosphate (R01570, EC 2.4.2.2, 2.4.2.4). Catalysed by thymidine phosphorylase: deoA (KHA73_02840); purine/pyrimidine-nucleoside phosphorylase: ppnP.
  dTTP => dTMP. dTTP + H2O <=> dTMP + Diphosphate (R11323, EC 3.6.1.9). Catalysed by nucleoside triphosphate diphosphatase: mazG (KHA73_03510).
  Adenosine <=> Adenine. Adenosine + Orthophosphate <=> Adenine + alpha-D-Ribose 1-phosphate (R01561, EC 2.4.2.1). Catalysed by purine-nucleoside phosphorylase: deoD; purine-nucleoside/S-methyl-5'-thioadenosine phosphorylase / adenosine deaminase: pgeF; purine/pyrimidine-nucleoside phosphorylase: ppnP.
  Xanthine => Xanthosine 5'-phosphate. Xanthosine 5'-phosphate + Diphosphate <=> Xanthine + 5-Phospho-alpha-D-ribose 1-diphosphate (R02142, EC 2.4.2.22, 2.4.2.8). Catalysed by hypoxanthine phosphoribosyltransferase: hpt; xanthine phosphoribosyltransferase: gpt.
  Xanthosine 5'-phosphate => Xanthosine. Xanthosine 5'-phosphate + H2O <=> Xanthosine + Orthophosphate (R02719, EC 3.1.3.5). Catalysed by 5'-nucleotidase: KHA73_06335; 5'/3'-nucleotidase: surE; 5'-nucleotidase / UDP-sugar diphosphatase: ushA.
  Xanthosine <=> Xanthine. Xanthosine + Orthophosphate <=> Xanthine + alpha-D-Ribose 1-phosphate (R02297, EC 2.4.2.1). Catalysed by purine-nucleoside phosphorylase: deoD; purine/pyrimidine-nucleoside phosphorylase: ppnP.
  ATP => AMP. ATP + H2O <=> AMP + Diphosphate (R00087, EC 3.6.1.9). Catalysed by nucleoside triphosphate diphosphatase: mazG.
  ATP => dATP. ATP + Formate <=> dATP + CO2 + H2O (R11634, EC 1.1.98.6). Catalysed by ribonucleoside-triphosphate reductase (formate): nrdD (KHA73_02080).
  GTP => GMP. GTP + H2O <=> GMP + Diphosphate (R00426, EC 3.6.1.9). Catalysed by nucleoside triphosphate diphosphatase: mazG.
  GTP => dGTP. GTP + Formate <=> dGTP + CO2 + H2O (R11633, EC 1.1.98.6). Catalysed by ribonucleoside-triphosphate reductase (formate): nrdD.
  UTP => UMP. UTP + H2O <=> UMP + Diphosphate (R00662, EC 3.6.1.9). Catalysed by nucleoside triphosphate diphosphatase: mazG.
  UTP => dUTP. UTP + Formate <=> dUTP + CO2 + H2O (R11635, EC 1.1.98.6). Catalysed by ribonucleoside-triphosphate reductase (formate): nrdD.
  CTP => CMP. CTP + H2O <=> CMP + Diphosphate (R00515, EC 3.6.1.9). Catalysed by nucleoside triphosphate diphosphatase: mazG.
  CTP => dCTP. CTP + Formate <=> dCTP + CO2 + H2O (R11636, EC 1.1.98.6). Catalysed by ribonucleoside-triphosphate reductase (formate): nrdD.
  XTP => Xanthosine 5'-phosphate. XTP + H2O <=> Xanthosine 5'-phosphate + Diphosphate (R02720, EC 3.6.1.66). Catalysed by XTP/dITP diphosphohydrolase: KHA73_20245.
  dIDP <=> dITP. ATP + dIDP <=> ADP + dITP (R03530, EC 2.7.4.6). Catalysed by nucleoside-diphosphate kinase: ndk.
  dITP => 2'-Deoxyinosine 5'-phosphate. dITP + H2O <=> 2'-Deoxyinosine 5'-phosphate + Diphosphate (R03531, EC 3.6.1.66). Catalysed by XTP/dITP diphosphohydrolase: KHA73_20245.
  2'-Deoxyinosine 5'-phosphate => Deoxyinosine. 2'-Deoxyinosine 5'-phosphate + H2O <=> Deoxyinosine + Orthophosphate (R12958, EC 3.1.3.5, 3.1.3.89). Catalysed by 5'-nucleotidase: KHA73_06335; 5'/3'-nucleotidase: surE; 5'-deoxynucleotidase: yfbR; 5'-nucleotidase / UDP-sugar diphosphatase: ushA.
  Deoxyinosine <=> Hypoxanthine. Deoxyinosine + Orthophosphate <=> Hypoxanthine + 2-Deoxy-D-ribose 1-phosphate (R02748, EC 2.4.2.1). Catalysed by purine-nucleoside phosphorylase: deoD.
  XTP => XDP. XTP + H2O <=> XDP + Orthophosphate (R12589, EC 3.6.1.73). Catalysed by inosine/xanthosine triphosphatase: yjjX (KHA73_02935).
  ITP => IDP. ITP + H2O <=> IDP + Orthophosphate (R00719, EC 3.6.1.73). Catalysed by inosine/xanthosine triphosphatase: yjjX.
  IDP <=> ITP. ATP + IDP <=> ADP + ITP (R00722, EC 2.7.4.6). Catalysed by nucleoside-diphosphate kinase: ndk.
  dAMP <=> dADP. ATP + dAMP <=> ADP + dADP (R01547, EC 2.7.4.3). Catalysed by adenylate kinase: adk.
  dAMP => Deoxyadenosine. dAMP + H2O <=> Deoxyadenosine + Orthophosphate (R02088, EC 3.1.3.5, 3.1.3.89). Catalysed by 5'-nucleotidase: KHA73_06335; 5'/3'-nucleotidase: surE; 5'-deoxynucleotidase: yfbR; 5'-nucleotidase / UDP-sugar diphosphatase: ushA.
  Deoxyadenosine => Deoxyinosine. Deoxyadenosine + H2O <=> Deoxyinosine + Ammonia (R02556, EC 3.5.4.4). Catalysed by adenosine deaminase: add.
  Deoxyadenosine <=> Adenine. Deoxyadenosine + Orthophosphate <=> Adenine + 2-Deoxy-D-ribose 1-phosphate (R02557, EC 2.4.2.1). Catalysed by purine-nucleoside phosphorylase: deoD.

Modules complete in this genome
  Adenine ribonucleotide biosynthesis, IMP => ADP,ATP (M00049)
  Pyrimidine ribonucleotide biosynthesis, UMP => UDP/UTP,CDP/CTP (M00052)
  Deoxyribonucleotide biosynthesis, ADP/GDP/CDP/UDP => dATP/dGTP/dCTP/dUTP (M00053)
  Pyrimidine deoxyribonucleotide biosynthesis, UDP => dTTP (M00938)
  Guanine ribonucleotide degradation, GMP => Urate (M00959)
  Adenine ribonucleotide degradation, AMP => Urate (M00958)
